gapfilled_cpd00028_c0 (C-CoMP-STC/GEM-mit1002): Peptidoglycan biosynthesis
Organism: an organism or community that the file does not name
7 reactions and 6 genes.
The model file names no subsystems; reactions are grouped by the subsystem or pathway that their identifiers have in BiGG, VMH, KEGG or MetaCyc, so a group may be only a fragment of its pathway.

1. UDP-N-acetylmuramoyl-L-alanyl-D-glutamyl-L-lysine:alanyl-D-alanine (rxn03141_c0), EC 6.3.2.10
   ATP + Ala-Ala + UDP-N-acetylmuramoyl-L-alanyl-gamma-D-glutamyl-L-lysine -> ADP + Phosphate + H+ + UDPMurAc(oyl-L-Ala-D-gamma-Glu-L-Lys-D-Ala-D-Ala)  (cytosol)
   Genes: 2926

2. UDPMurAc(oyl-L-Ala-D-gamma-Glu-L-Lys-D-Ala-D-Ala):undecaprenyl-phosphate phospho-N-acetylmuramoyl-pentapeptide-transferase (rxn03903_c0), EC 2.7.8.13
   Undecaprenylphosphate + UDPMurAc(oyl-L-Ala-D-gamma-Glu-L-Lys-D-Ala-D-Ala) <-> UMP + MurAc(oyl-L-Ala-D-gamma-Glu-L-Lys-D-Ala-D-Ala)-diphospho- undecaprenol  (cytosol)
   Genes: 2925

3. UDP-N-acetylmuramoyl-L-alanyl-gamma-D-glutamyl-meso-2,6-diaminopimeloyl-D-alanyl-D-alanine:undecaprenyl-phosphate phospho-N-acetylmuramoyl-pentapeptide-transferase (rxn03904_c0), EC 2.7.8.13
   Undecaprenylphosphate + UDP-N-acetylmuramoyl-L-alanyl-D-glutamyl-6-carboxy-L-lysyl-D-alanyl- D-alanine <-> UMP + Undecaprenyl-diphospho-N-acetylmuramoyl-L-alanyl-D-glutamyl-meso-2-6-diaminopimeloyl-D-alanyl-D-alanine  (cytosol)
   Genes: 2925

4. UDP-N-acetyl-D-glucosamine:undecaprenyl-diphospho-N-acetylmuramoyl-L-alanyl-gamma-D-glutamyl-meso-2,6-diaminopimeloyl-D-alanyl-D-alanine 4-beta-N-acetylglucosaminlytransferase (rxn03408_c0), EC 2.4.1.227
   UDP-N-acetylglucosamine + Undecaprenyl-diphospho-N-acetylmuramoyl-L-alanyl-D-glutamyl-meso-2-6-diaminopimeloyl-D-alanyl-D-alanine <-> UDP + Undecaprenyl-diphospho-N-acetylmuramoyl--N-acetylglucosamine-L-ala-D-glu-meso-2-6-diaminopimeloyl-D-ala-D-ala  (cytosol)
   Genes: 2922

5. UDP-N-acetyl-D-glucosamine:N-acetyl-alpha-D-muramyl(oyl-L-Ala-gamma-D-Glu-L-Lys-D-Ala-D-Ala)-diphosphoundecaprenol 4-beta-N-acetylglucosaminlytransferase (rxn03933_c0), EC 2.4.1.227
   UDP-N-acetylglucosamine + MurAc(oyl-L-Ala-D-gamma-Glu-L-Lys-D-Ala-D-Ala)-diphospho- undecaprenol <-> UDP + Undecaprenyl-diphospho-N-acetylmuramoyl-(N-acetylglucosamine)-L-alanyl-gamma-D-glutamyl-L-lysyl-D-alanyl-D-alanine  (cytosol)
   Genes: 2922

6. Undecaprenyl-diphospho-N-acetylmuramoyl-(N-acetylglucosamine)-L-alanyl-gamma-D-glutamyl-L-lysyl-D-alanyl-D-alanine:ammonia ligase (ADP-forming) (rxn03407_c0), EC 6.3.5.-
   ATP + NH3 + Undecaprenyl-diphospho-N-acetylmuramoyl-(N-acetylglucosamine)-L-alanyl-gamma-D-glutamyl-L-lysyl-D-alanyl-D-alanine -> ADP + Phosphate + H+ + Undecaprenyl-diphospho-N-acetylmuramoyl-(N-acetylglucosamine)-L-alanyl-D-isoglutaminyl-L-lysyl-D-alanyl-D-alanine  (cytosol)
   Genes: 3079

7. Undecaprenyl-diphosphate phosphohydrolase (rxn03901_c0), EC 3.6.1.27
   H2O + Bactoprenyl diphosphate -> Phosphate + 2 H+ + Undecaprenylphosphate  (cytosol)
   Genes: 2357 or 722